One subsystem of YL44 (AGStecher/OMM12-Resource), a genome-scale metabolic model of Akkermansia muciniphila: 3 reactions and 1 gene.

1. (2R,3S)-3-methylmalate:NAD+ oxidoreductase, EC 1.1.1.85
   NAD + D-erythro-3-Methylmalate -> CO2 + NADH + 2-Oxobutyrate  (cytosol)
   Genes: QQR32945_1

2. 3-Isopropylmalate:NAD+ oxidoreductase, EC 1.1.1.85
   NAD + 3-Isopropylmalate <-> H+ + NADH + 2-isopropyl-3-oxosuccinate  (cytosol)
   Genes: QQR32945_1

3. 3-isopropylmalate dehydrogenase, EC 1.1.1.85
   NAD + 3-Isopropylmalate -> CO2 + NADH + 4MOP  (cytosol)
   Genes: QQR32945_1

Subsystem: aliphatic glucosinolate biosynthesis, side chain elongation cycle